One subsystem of AGORA2 Lactobacillus casei casei BL23, a genome-scale metabolic model of Lactobacillus casei casei BL23, version 2.01: 171 reactions and 191 genes (part 2 of 2).
Reactions are grouped by the subsystem they have in other AGORA2 strains.

78. Glycyl-L-proline transport via ABC system
   ATP [cytoplasm] + Glycylproline [extracellular] + Water [cytoplasm] => ADP [cytoplasm] + Glycylproline [cytoplasm] + proton [cytoplasm] + hydrogenphosphate [cytoplasm]
   Genes: 543734.4.peg.1336 or 543734.4.peg.160 or (543734.4.peg.1729 and 543734.4.peg.1730 and 543734.4.peg.1733 and 543734.4.peg.1734) or (543734.4.peg.1999 and 543734.4.peg.2000 and 543734.4.peg.2002 and 543734.4.peg.2004) or 543734.4.peg.2037 or (543734.4.peg.2131 and 543734.4.peg.2132 and 543734.4.peg.2133 and 543734.4.peg.2135) or 543734.4.peg.2874 or 543734.4.peg.293

79. Glycyl-L-tyrosine transport via ABC system
   ATP [cytoplasm] + Glycyl-L-tyrosine [extracellular] + Water [cytoplasm] => ADP [cytoplasm] + Glycyl-L-tyrosine [cytoplasm] + proton [cytoplasm] + hydrogenphosphate [cytoplasm]
   Genes: 543734.4.peg.1336 or 543734.4.peg.160 or (543734.4.peg.1729 and 543734.4.peg.1730 and 543734.4.peg.1733 and 543734.4.peg.1734) or (543734.4.peg.1999 and 543734.4.peg.2000 and 543734.4.peg.2002 and 543734.4.peg.2004) or 543734.4.peg.2037 or (543734.4.peg.2131 and 543734.4.peg.2132 and 543734.4.peg.2133 and 543734.4.peg.2135) or 543734.4.peg.2874 or 543734.4.peg.293

80. Glycine Reversible Transport via Proton Symport
   Glycine [extracellular] + proton [extracellular] <=> Glycine [cytoplasm] + proton [cytoplasm]
   Genes: 543734.4.1113_7.peg

81. H2O Transport via Diffusion
   Water [extracellular] <=> Water [cytoplasm]

82. hexanesulfonate transport via ABC system
   ATP [cytoplasm] + Water [cytoplasm] + hexanesulfonate [extracellular] => ADP [cytoplasm] + proton [cytoplasm] + hexanesulfonate [cytoplasm] + hydrogenphosphate [cytoplasm]
   Genes: 543734.4.peg.2504 and 543734.4.peg.2505

83. Mercury (Hg+2) ABC transporter
   ATP [cytoplasm] + Water [cytoplasm] + Hg2+ [cytoplasm] => ADP [cytoplasm] + proton [cytoplasm] + Hg2+ [extracellular] + hydrogenphosphate [cytoplasm]
   Genes: 543734.4.peg.103 or 543734.4.peg.1866 or 543734.4.peg.2876

84. Hydroxymethylpyrimidine transport via ABC
   4-Amino-5-hydroxymethyl-2-methylpyrimidine [extracellular] + ATP [cytoplasm] + Water [cytoplasm] => 4-Amino-5-hydroxymethyl-2-methylpyrimidine [cytoplasm] + ADP [cytoplasm] + proton [cytoplasm] + hydrogenphosphate [cytoplasm]
   Genes: 543734.4.296_26.peg or 543734.4.297_29.peg or 543734.4.298_28.peg

85. L-isoleucine transport via ABC system
   ATP [cytoplasm] + Water [cytoplasm] + L-isoleucine [extracellular] => ADP [cytoplasm] + proton [cytoplasm] + L-isoleucine [cytoplasm] + hydrogenphosphate [cytoplasm]
   Genes: 543734.4.250_22.peg or 543734.4.251_23.peg or 543734.4.252_26.peg or 543734.4.253_25.peg or 543734.4.254_24.peg

86. L-isoleucine reversible transport via proton symport
   proton [extracellular] + L-isoleucine [extracellular] <=> proton [cytoplasm] + L-isoleucine [cytoplasm]
   Genes: 543734.4.peg.237 or 543734.4.peg.630

87. Transport of L-Isoleucine  via Sodium Symport
   L-isoleucine [extracellular] + Sodium [extracellular] => L-isoleucine [cytoplasm] + Sodium [cytoplasm]
   Genes: 543734.4.237_27.peg or 543734.4.630_27.peg

88. Indole transport via proton symport, reversible
   proton [extracellular] + Indole [extracellular] <=> proton [cytoplasm] + Indole [cytoplasm]

89. Transport of Inositol via Proton Symport, EC 2.6.1.42
   proton [extracellular] + myo-inositol [extracellular] <=> proton [cytoplasm] + myo-inositol [cytoplasm]
   Genes: 543734.4.peg.1880 or 543734.4.peg.207

90. isethionate transport via ABC system
   ATP [cytoplasm] + Water [cytoplasm] + Isethionic acid [extracellular] => ADP [cytoplasm] + proton [cytoplasm] + Isethionic acid [cytoplasm] + hydrogenphosphate [cytoplasm]
   Genes: 543734.4.peg.2504 and 543734.4.peg.2505

91. Lactose transport via PEP:Pyr PTS, EC 2.8.3.1
   Lactose [extracellular] + Phosphoenolpyruvate [cytoplasm] => Lactose 6-phosphate [cytoplasm] + Pyruvate [cytoplasm]
   Genes: 543734.4.peg.690 and 543734.4.peg.692

92. L-cysteate transport via ABC system
   L-cysteate(1-) [extracellular] + ATP [cytoplasm] + Water [cytoplasm] => L-cysteate(1-) [cytoplasm] + ADP [cytoplasm] + proton [cytoplasm] + hydrogenphosphate [cytoplasm]
   Genes: 543734.4.peg.2504 and 543734.4.peg.2505

93. L-leucine transport via ABC system
   ATP [cytoplasm] + Water [cytoplasm] + L-leucine [extracellular] => ADP [cytoplasm] + proton [cytoplasm] + L-leucine [cytoplasm] + hydrogenphosphate [cytoplasm]
   Genes: 543734.4.250_22.peg or 543734.4.251_23.peg or 543734.4.252_26.peg or 543734.4.253_25.peg or 543734.4.254_24.peg

94. L-leucine reversible transport via proton symport
   proton [extracellular] + L-leucine [extracellular] <=> proton [cytoplasm] + L-leucine [cytoplasm]
   Genes: 543734.4.peg.237 or 543734.4.peg.630

95. Transport of L-Leucine via Sodium Symport
   L-leucine [extracellular] + Sodium [extracellular] => L-leucine [cytoplasm] + Sodium [cytoplasm]
   Genes: 543734.4.237_27.peg or 543734.4.630_27.peg

96. L-lysine reversible transport via proton symport
   proton [extracellular] + L-lysine [extracellular] <=> proton [cytoplasm] + L-lysine [cytoplasm]
   Genes: 543734.4.2912_25.peg

97. maltohexaose transport via ABC system
   ATP [cytoplasm] + Water [cytoplasm] + Maltohexaose [extracellular] => ADP [cytoplasm] + proton [cytoplasm] + Maltohexaose [cytoplasm] + hydrogenphosphate [cytoplasm]
   Genes: (543734.4.peg.1064 and 543734.4.peg.1065 and 543734.4.peg.1066) or 543734.4.peg.1073

98. Maltotriose transport via ABC system, EC 3.6.3
   ATP [cytoplasm] + Water [cytoplasm] + maltotriose [extracellular] => ADP [cytoplasm] + proton [cytoplasm] + maltotriose [cytoplasm] + hydrogenphosphate [cytoplasm]
   Genes: 543734.4.peg.1064 and 543734.4.peg.1065 and 543734.4.peg.1066 and 543734.4.peg.1073

99. maltose transport via ABC system, EC 3.6.3.19
   ATP [cytoplasm] + Water [cytoplasm] + Maltose [extracellular] => ADP [cytoplasm] + proton [cytoplasm] + Maltose [cytoplasm] + hydrogenphosphate [cytoplasm]
   Genes: (543734.4.peg.1062 and 543734.4.peg.1064 and 543734.4.peg.1065 and 543734.4.peg.1066) or 543734.4.peg.1073 or 543734.4.peg.1073

100. mannotriose transport via ABC transporter
   ATP [cytoplasm] + Water [cytoplasm] + mannotriose (beta-1,4) [extracellular] => ADP [cytoplasm] + proton [cytoplasm] + mannotriose (beta-1,4) [cytoplasm] + hydrogenphosphate [cytoplasm]

101. D-mannose transport via PEP:Pyr PTS
   D-Mannose [extracellular] + Phosphoenolpyruvate [cytoplasm] => D-Mannose 6-phosphate [cytoplasm] + Pyruvate [cytoplasm]
   Genes: (543734.4.peg.1881 and 543734.4.peg.2701 and 543734.4.peg.2702) or (543734.4.peg.1881 and 543734.4.peg.277 and 543734.4.peg.279) or (543734.4.peg.1881 and 543734.4.peg.2812 and 543734.4.peg.2813) or (543734.4.peg.1881 and 543734.4.peg.2848) or (543734.4.peg.1881 and 543734.4.peg.2848 and 543734.4.peg.2849) or (543734.4.peg.1881 and 543734.4.peg.2903 and 543734.4.peg.2904 and 543734.4.peg.2905) or (543734.4.peg.1881 and 543734.4.peg.353 and 543734.4.peg.354) or (543734.4.peg.1881 and 543734.4.peg.365 and 543734.4.peg.366 and 543734.4.peg.367 and 543734.4.peg.368) or (543734.4.peg.1881 and 543734.4.peg.405) or (543734.4.peg.1881 and 543734.4.peg.405) or (543734.4.peg.1881 and 543734.4.peg.457) or 543734.4.peg.2793 or 543734.4.peg.395

102. Melibiose transport in via symport, reversible
   proton [extracellular] + Melibiose [extracellular] <=> proton [cytoplasm] + Melibiose [cytoplasm]
   Genes: 543734.4.peg.1937

103. L-methionyl-L-alanine transport via ABC system
   ATP [cytoplasm] + Water [cytoplasm] + L-methionyl-L-alanine [extracellular] => ADP [cytoplasm] + proton [cytoplasm] + L-methionyl-L-alanine [cytoplasm] + hydrogenphosphate [cytoplasm]
   Genes: 543734.4.peg.1336 or 543734.4.peg.160 or (543734.4.peg.1729 and 543734.4.peg.1730 and 543734.4.peg.1733 and 543734.4.peg.1734) or (543734.4.peg.1999 and 543734.4.peg.2000 and 543734.4.peg.2002 and 543734.4.peg.2004) or 543734.4.peg.2037 or (543734.4.peg.2131 and 543734.4.peg.2132 and 543734.4.peg.2133 and 543734.4.peg.2135) or 543734.4.peg.2874 or 543734.4.peg.293

104. D-methionine transport via ABC system
   ATP [cytoplasm] + Water [cytoplasm] + D-Methionine [extracellular] => ADP [cytoplasm] + proton [cytoplasm] + D-Methionine [cytoplasm] + hydrogenphosphate [cytoplasm]
   Genes: 543734.4.peg.1308 and 543734.4.peg.1309 and 543734.4.peg.1311 and 543734.4.peg.463

105. L-methionine S-oxide transport via ABC system
   ATP [cytoplasm] + Water [cytoplasm] + L-Methionine Sulfoxide [extracellular] => ADP [cytoplasm] + proton [cytoplasm] + L-Methionine Sulfoxide [cytoplasm] + hydrogenphosphate [cytoplasm]
   Genes: 543734.4.peg.1308 and 543734.4.peg.1309 and 543734.4.peg.1311 and 543734.4.peg.463

106. L-methionine R-oxide transport via ABC system
   ATP [cytoplasm] + Water [cytoplasm] + L-methionine-R-sulfoxide [extracellular] => ADP [cytoplasm] + proton [cytoplasm] + L-methionine-R-sulfoxide [cytoplasm] + hydrogenphosphate [cytoplasm]
   Genes: 543734.4.peg.1308 and 543734.4.peg.1309 and 543734.4.peg.1311 and 543734.4.peg.463

107. L-methionine transport via ABC system
   ATP [cytoplasm] + Water [cytoplasm] + L-methionine [extracellular] => ADP [cytoplasm] + proton [cytoplasm] + L-methionine [cytoplasm] + hydrogenphosphate [cytoplasm]
   Genes: 543734.4.1308_25.peg or 543734.4.1309_25.peg or 543734.4.1310_23.peg or 543734.4.1311_24.peg or 543734.4.415_26.peg or 543734.4.416_27.peg or 543734.4.417_28.peg or 543734.4.463_25.peg or 543734.4.733_23.peg

108. mannitol transport via PEP:Pyr PTS
   D-Mannitol [extracellular] + Phosphoenolpyruvate [cytoplasm] => D-Mannitol 1-phosphate [cytoplasm] + Pyruvate [cytoplasm]
   Genes: (543734.4.peg.1881 and 543734.4.peg.2968 and 543734.4.peg.2970) or (543734.4.peg.1881 and 543734.4.peg.2968 and 543734.4.peg.2970 and 543734.4.peg.431 and 543734.4.peg.70) or (543734.4.peg.1881 and 543734.4.peg.431 and 543734.4.peg.70)

109. manganese transport via ABC system, EC 3.6.3.35
   ATP [cytoplasm] + Water [cytoplasm] + Mn2+ [extracellular] => ADP [cytoplasm] + proton [cytoplasm] + Mn2+ [cytoplasm] + hydrogenphosphate [cytoplasm]
   Genes: 543734.4.peg.2476 and 543734.4.peg.2477 and 543734.4.peg.2478

110. manganese transport in via proton symport
   proton [extracellular] + Mn2+ [extracellular] => proton [cytoplasm] + Mn2+ [cytoplasm]
   Genes: 543734.4.peg.2031 or 543734.4.peg.2055 or 543734.4.peg.2467 or 543734.4.peg.32

111. MOPS transport via ABC system
   ATP [cytoplasm] + Water [cytoplasm] + 3-(n-Morpholino)Propanesulfonic Acid [extracellular] => ADP [cytoplasm] + proton [cytoplasm] + 3-(n-Morpholino)Propanesulfonic Acid [cytoplasm] + hydrogenphosphate [cytoplasm]
   Genes: 543734.4.peg.2504 and 543734.4.peg.2505

112. methanesulfonate transport via ABC system (periplasm)
   ATP [cytoplasm] + Water [cytoplasm] + methanesulfonate [extracellular] => ADP [cytoplasm] + proton [cytoplasm] + methanesulfonate [cytoplasm] + hydrogenphosphate [cytoplasm]
   Genes: 543734.4.peg.2504 and 543734.4.peg.2505

113. Transport of Thf, Extracellular
   5-Methyltetrahydrofolate [cytoplasm] => 5-Methyltetrahydrofolate [extracellular]

114. Nicotinic acid transport by proton symport reversible
   proton [cytoplasm] + Nicotinate [cytoplasm] <=> proton [extracellular] + Nicotinate [extracellular]

115. Sodium Proton Antiporter (H:Na Is 1:1)
   proton [extracellular] + Sodium [cytoplasm] <=> proton [cytoplasm] + Sodium [extracellular]
   Genes: 543734.4.peg.1085 or 543734.4.peg.1085 or 543734.4.peg.667 or 543734.4.peg.667

116. Nicotinamide transport by proton symport reversible
   proton [cytoplasm] + Nicotinamide [cytoplasm] <=> proton [extracellular] + Nicotinamide [extracellular]

117. Transport of Ammonium ion, EC 3.2.1.18
   Ammonium [extracellular] <=> Ammonium [cytoplasm]

118. O2 Transport (Diffusion)
   O2 [extracellular] <=> O2 [cytoplasm]

119. Orotate Transporter
   proton [extracellular] + Orotate [extracellular] => proton [cytoplasm] + Orotate [cytoplasm]

120. Lead (Pb+2) ABC transporter
   ATP [cytoplasm] + Water [cytoplasm] + Lead [cytoplasm] => ADP [cytoplasm] + proton [cytoplasm] + Lead [extracellular] + hydrogenphosphate [cytoplasm]
   Genes: 543734.4.peg.103 or 543734.4.peg.1866 or 543734.4.peg.2876

121. L-phenylalanine reversible transport via proton symport
   proton [extracellular] + L-phenylalanine [extracellular] <=> proton [cytoplasm] + L-phenylalanine [cytoplasm]

122. phosphate transport via ABC system, EC 3.6.3.27
   ATP [cytoplasm] + Water [cytoplasm] + hydrogenphosphate [extracellular] => ADP [cytoplasm] + proton [cytoplasm] + 2 hydrogenphosphate [cytoplasm]
   Genes: 543734.4.peg.1420 or (543734.4.peg.971 and 543734.4.peg.972 and 543734.4.peg.973 and 543734.4.peg.974 and 543734.4.peg.975)

123. Pantothenate transport via ECF transporter
   ATP [cytoplasm] + Water [cytoplasm] + (R)-Pantothenate [extracellular] => ADP [cytoplasm] + proton [cytoplasm] + hydrogenphosphate [cytoplasm] + (R)-Pantothenate [cytoplasm]

124. L-proline transport via ABC system
   ATP [cytoplasm] + Water [cytoplasm] + L-proline [extracellular] => ADP [cytoplasm] + proton [cytoplasm] + hydrogenphosphate [cytoplasm] + L-proline [cytoplasm]
   Genes: 543734.4.peg.2666 and 543734.4.peg.2667

125. Putrescine-ABC transport, EC 3.6.3.31
   ATP [cytoplasm] + Water [cytoplasm] + Putrescine [extracellular] => ADP [cytoplasm] + proton [cytoplasm] + hydrogenphosphate [cytoplasm] + Putrescine [cytoplasm]
   Genes: 543734.4.peg.1087 and 543734.4.peg.1088 and 543734.4.peg.1089 and 543734.4.peg.1090

126. Pyridoxamine transport via ECF transporter
   ATP [cytoplasm] + Water [cytoplasm] + Pyridoxamine [extracellular] => ADP [cytoplasm] + proton [cytoplasm] + hydrogenphosphate [cytoplasm] + Pyridoxamine [cytoplasm]

127. Pyridoxine transport via ECF transporter
   ATP [cytoplasm] + Water [cytoplasm] + Pyridoxine [extracellular] => ADP [cytoplasm] + proton [cytoplasm] + hydrogenphosphate [cytoplasm] + Pyridoxine [cytoplasm]
   Genes: 543734.4.644_17.peg

128. Pyridoxal transport via ECF transporter
   ATP [cytoplasm] + Water [cytoplasm] + Pyridoxal [extracellular] => ADP [cytoplasm] + proton [cytoplasm] + hydrogenphosphate [cytoplasm] + Pyridoxal [cytoplasm]

129. riboflavin transport in via proton symport reversible
   proton [extracellular] + Riboflavin [extracellular] <=> proton [cytoplasm] + Riboflavin [cytoplasm]
   Genes: 543734.4.peg.1499

130. Riboflavin Transport (ATP Dependent)
   ATP [cytoplasm] + Water [cytoplasm] + Riboflavin [extracellular] => ADP [cytoplasm] + proton [cytoplasm] + hydrogenphosphate [cytoplasm] + Riboflavin [cytoplasm]
   Genes: 543734.4.1499.peg

131. salicin transport via PEP:Pyr PTS
   Phosphoenolpyruvate [cytoplasm] + Salicin [extracellular] => Pyruvate [cytoplasm] + Salicin 6-phosphate [cytoplasm]
   Genes: (543734.4.peg.1187 and 543734.4.peg.1881) or (543734.4.peg.1187 and 543734.4.peg.1881) or (543734.4.peg.1187 and 543734.4.peg.1881) or (543734.4.peg.1881 and 543734.4.peg.2254) or (543734.4.peg.1881 and 543734.4.peg.2254) or (543734.4.peg.1881 and 543734.4.peg.2254) or (543734.4.peg.1881 and 543734.4.peg.2760) or (543734.4.peg.1881 and 543734.4.peg.2760) or (543734.4.peg.1881 and 543734.4.peg.2760)

132. D sorbitol transport via PEPPyr PTS
   Phosphoenolpyruvate [cytoplasm] + D-glucitol [extracellular] => Pyruvate [cytoplasm] + D-Sorbitol 6-phosphate [cytoplasm]
   Genes: 543734.4.peg.1881 and 543734.4.peg.2773 and 543734.4.peg.2774 and 543734.4.peg.2775 and 543734.4.peg.944

133. L-serine reversible transport via proton symport
   proton [extracellular] + L-serine [extracellular] <=> proton [cytoplasm] + L-serine [cytoplasm]
   Genes: 543734.4.peg.1113

134. sulfate transport in via proton symport
   proton [extracellular] + sulfate [extracellular] <=> proton [cytoplasm] + sulfate [cytoplasm]

135. spermidine transport via ABC system, EC 3.6.3.31
   ATP [cytoplasm] + Water [cytoplasm] + Spermidine [extracellular] => ADP [cytoplasm] + proton [cytoplasm] + hydrogenphosphate [cytoplasm] + Spermidine [cytoplasm]
   Genes: 543734.4.peg.1087 and 543734.4.peg.1088 and 543734.4.peg.1089 and 543734.4.peg.1090

136. stachyose transport via ABC system (import)
   ATP [cytoplasm] + Water [cytoplasm] + Stachyose [extracellular] => ADP [cytoplasm] + proton [cytoplasm] + hydrogenphosphate [cytoplasm] + Stachyose [cytoplasm]

137. succinate transport via proton symport
   proton [extracellular] + Succinate [extracellular] <=> proton [cytoplasm] + Succinate [cytoplasm]

138. sucrose transport via PEP:Pyr PTS, EC 2.7.1.69
   Phosphoenolpyruvate [cytoplasm] + Sucrose [extracellular] => Pyruvate [cytoplasm] + Sucrose 6-phosphate [cytoplasm]
   Genes: (543734.4.peg.1881 and 543734.4.peg.2169 and 543734.4.peg.2170) or (543734.4.peg.1881 and 543734.4.peg.2169 and 543734.4.peg.2170)

139. sulfoacetate transport via ABC system
   ATP [cytoplasm] + Water [cytoplasm] + sulfoacetate [extracellular] => ADP [cytoplasm] + proton [cytoplasm] + hydrogenphosphate [cytoplasm] + sulfoacetate [cytoplasm]
   Genes: 543734.4.peg.2504 and 543734.4.peg.2505

140. D-Tagatose transport via ABC system
   ATP [cytoplasm] + Water [cytoplasm] + D-tagatose [extracellular] => ADP [cytoplasm] + proton [cytoplasm] + hydrogenphosphate [cytoplasm] + D-tagatose [cytoplasm]

141. taurine transport via ABC system, EC 3.6.3.36
   ATP [cytoplasm] + Water [cytoplasm] + Taurine [extracellular] => ADP [cytoplasm] + proton [cytoplasm] + hydrogenphosphate [cytoplasm] + Taurine [cytoplasm]
   Genes: 543734.4.peg.2501 and 543734.4.peg.2504 and 543734.4.peg.2505

142. Tetrahydrofolate secretion
   5,6,7,8-Tetrahydrofolate [cytoplasm] => 5,6,7,8-Tetrahydrofolate [extracellular]

143. thiamine transport via ABC system
   ATP [cytoplasm] + Water [cytoplasm] + Thiamin [extracellular] => ADP [cytoplasm] + proton [cytoplasm] + hydrogenphosphate [cytoplasm] + Thiamin [cytoplasm]
   Genes: 543734.4.1879.peg

144. Thiamine Transport in via Proton Antiport
   proton [cytoplasm] + Thiamin [extracellular] <=> proton [extracellular] + Thiamin [cytoplasm]
   Genes: 543734.4.peg.2158

145. L-threonine reversible transport via proton symport
   proton [extracellular] + L-threonine [extracellular] <=> proton [cytoplasm] + L-threonine [cytoplasm]

146. trehalose transport via PEP:Pyr PTS, EC 2.7.1.69
   Phosphoenolpyruvate [cytoplasm] + Trehalose [extracellular] => Pyruvate [cytoplasm] + alpha,alpha-Trehalose 6-phosphate [cytoplasm]
   Genes: 543734.4.peg.1881 and 543734.4.peg.654

147. L-tyrosine reversible transport via proton symport
   proton [extracellular] + L-tyrosine [extracellular] <=> proton [cytoplasm] + L-tyrosine [cytoplasm]

148. uracil transport in via proton symport
   proton [extracellular] + uracil [extracellular] => proton [cytoplasm] + uracil [cytoplasm]
   Genes: 543734.4.peg.1585 or 543734.4.peg.2158

149. L-valine transport via ABC system
   ATP [cytoplasm] + Water [cytoplasm] + L-valine [extracellular] => ADP [cytoplasm] + proton [cytoplasm] + hydrogenphosphate [cytoplasm] + L-valine [cytoplasm]
   Genes: 543734.4.250_22.peg or 543734.4.251_23.peg or 543734.4.252_26.peg or 543734.4.253_25.peg or 543734.4.254_24.peg

150. L-valine reversible transport via proton symport
   proton [extracellular] + L-valine [extracellular] <=> proton [cytoplasm] + L-valine [cytoplasm]
   Genes: 543734.4.peg.237 or 543734.4.peg.630

151. L-Valine Transport in via Sodium Symport
   Sodium [extracellular] + L-valine [extracellular] => Sodium [cytoplasm] + L-valine [cytoplasm]
   Genes: 543734.4.237_27.peg or 543734.4.630_27.peg

152. xanthine transport in via proton symport
   proton [extracellular] + Xanthine [extracellular] => proton [cytoplasm] + Xanthine [cytoplasm]
   Genes: 543734.4.1200.peg

153. D-Xylose Reversible Transport
   aldehydo-D-xylose [extracellular] <=> aldehydo-D-xylose [cytoplasm]
   Genes: 543734.4.peg.603

154. Major Facilitator(MFS) TCDB:2.A.1.14.6
   Chloride [extracellular] <=> Chloride [cytoplasm]

155. 7-Aminoclonazepam transport, reversible, hypothetical reaction
   7-Aminoclonazepam [extracellular] <=> 7-Aminoclonazepam [cytoplasm]

156. 7-Amino Nitrozepam transport, reversible, hypothetical reaction
   7-Amino Nitrozepam [extracellular] <=> 7-Amino Nitrozepam [cytoplasm]

157. Chloramphenicol transport, reversible, hypothetical reaction
   Chloramphenicol [extracellular] <=> Chloramphenicol [cytoplasm]

158. Clonazepam transport, reversible, hypothetical reaction
   Clonazepam [extracellular] <=> Clonazepam [cytoplasm]

159. Nitrosochloramphenicol transport, reversible, hypothetical reaction
   Nitrosochloramphenicol [extracellular] <=> Nitrosochloramphenicol [cytoplasm]

160. Nitrazepam transport, reversible, hypothetical reaction
   Nitrazepam, Benzalin, Neozepam [extracellular] <=> Nitrazepam, Benzalin, Neozepam [cytoplasm]

161. Copper transport via ABC system, EC 3.6.3.4
   ATP [cytoplasm] + Cu2+ [extracellular] + Water [cytoplasm] => ADP [cytoplasm] + Cu2+ [cytoplasm] + proton [cytoplasm] + hydrogenphosphate [cytoplasm]
   Genes: 543734.4.peg.103 or 543734.4.peg.1866 or 543734.4.peg.2876

162. Copper export via ATPase, EC 3.6.3, 3.6.3.4
   ATP [cytoplasm] + Cu2+ [cytoplasm] + Water [cytoplasm] => ADP [cytoplasm] + Cu2+ [extracellular] + proton [cytoplasm] + hydrogenphosphate [cytoplasm]
   Genes: 543734.4.peg.103 or 543734.4.peg.1866 or 543734.4.peg.2876

163. Folate Transport by ABCa11
   ATP [cytoplasm] + Folate [cytoplasm] + Water [cytoplasm] => ADP [cytoplasm] + Folate [extracellular] + proton [cytoplasm] + hydrogenphosphate [cytoplasm]
   Genes: 543734.4.2321_25.peg

164. Folate transport via ECF transporter
   ATP [cytoplasm] + Folate [extracellular] + Water [cytoplasm] => ADP [cytoplasm] + Folate [cytoplasm] + proton [cytoplasm] + hydrogenphosphate [cytoplasm]

165. Folate secretion
   Folate [cytoplasm] => Folate [extracellular]

166. Transport of L-Histidine by Y+ Transporter
   L-histidine [cytoplasm] <=> L-histidine [extracellular]
   Genes: 543734.4.665_16.peg

167. L histidine transport in via proton symport
   proton [extracellular] + L-histidine [extracellular] => proton [cytoplasm] + L-histidine [cytoplasm]

168. magnesium transport via ABC system, EC 3.6.3.2
   ATP [cytoplasm] + Water [cytoplasm] + magnesium [extracellular] => ADP [cytoplasm] + proton [cytoplasm] + magnesium [cytoplasm] + hydrogenphosphate [cytoplasm]

169. magnesium transport in/out via permease (no H+)
   magnesium [cytoplasm] <=> magnesium [extracellular]
   Genes: 543734.4.peg.2032 or 543734.4.peg.30 or 543734.4.peg.766 or 543734.4.peg.947

170. D-ribose transport out via ABC system
   ATP [cytoplasm] + Water [cytoplasm] + D-ribose [cytoplasm] => ADP [cytoplasm] + proton [cytoplasm] + hydrogenphosphate [cytoplasm] + D-ribose [extracellular]
   Genes: 543734.4.peg.308 and 543734.4.peg.309 and 543734.4.peg.310 and 543734.4.peg.311

171. D-ribose transport via ABC system, EC 3.6.3.17
   ATP [cytoplasm] + Water [cytoplasm] + D-ribose [extracellular] => ADP [cytoplasm] + proton [cytoplasm] + hydrogenphosphate [cytoplasm] + D-ribose [cytoplasm]
   Genes: 543734.4.peg.308 and 543734.4.peg.309 and 543734.4.peg.310 and 543734.4.peg.311

Subsystem: Transport, extracellular